One subsystem of KBase model GCF_000224005.2, a genome-scale metabolic model of Marichromatium purpuratum 984: 57 reactions and 40 genes.
The model file names no subsystems; reactions are grouped by the subsystem or pathway that their identifiers have in BiGG, VMH, KEGG or MetaCyc, so a group may be only a fragment of its pathway.

- H+ [extracellular space] + Adenosine [extracellular space] <-> H+ [cytosol] + Adenosine [cytosol]. ADNt2r, encoded by MARPU_RS07735.
- H+ [extracellular space] + Fumarate [extracellular space] <-> H+ [cytosol] + Fumarate [cytosol]. Transport of dicarboxylates, extracellular (EC 2.A.56.-.-), encoded by MARPU_RS06245.
- Succinate [extracellular space] + H+ [extracellular space] <-> Succinate [cytosol] + H+ [cytosol]. Transport of succinate, extracellular (EC 2.A.56.-.-), encoded by MARPU_RS06245.
- H2O [cytosol] + ATP [cytosol] + Pb [cytosol] -> ADP [cytosol] + Phosphate [cytosol] + H+ [cytosol] + Pb [extracellular space]. Lead (Pb+2) ABC transporter, encoded by MARPU_RS05875 and MARPU_RS02790 and MARPU_RS15215 and MARPU_RS04705.
- H2O [cytosol] + ATP [cytosol] + L-alanylglycine [extracellular space] -> ADP [cytosol] + Phosphate [cytosol] + H+ [cytosol] + L-alanylglycine [cytosol]. oligopeptide-transporting ATPase (EC 3.6.3.23, 3.A.1.5.-), encoded by MARPU_RS07830 or MARPU_RS03405 or MARPU_RS03390.
- H+ [extracellular space] + Deoxyuridine [extracellular space] <-> H+ [cytosol] + Deoxyuridine [cytosol]. deoxyuridine transport in via proton symport, encoded by MARPU_RS07735.
- H2O [cytosol] + ATP [cytosol] + ala-L-Thr-L [extracellular space] -> ADP [cytosol] + Phosphate [cytosol] + H+ [cytosol] + ala-L-Thr-L [cytosol]. Dipeptide transport via ABC system (ala-thr) (EC 3.A.1.5.-), encoded by MARPU_RS07830 or MARPU_RS03405 or MARPU_RS03390.
- PPi [cytosol] + H+ [cytosol] -> PPi [extracellular space] + H+ [extracellular space]. phosphate ABC transporter permease protein, encoded by MARPU_RS02035.
- H2O [cytosol] + ATP [cytosol] + ala-L-glu-L [extracellular space] -> ADP [cytosol] + Phosphate [cytosol] + H+ [cytosol] + ala-L-glu-L [cytosol]. Dipeptide transport via ABC system (ala-glu) (EC 3.A.1.5.-), encoded by MARPU_RS07830 or MARPU_RS03405 or MARPU_RS03390.
- Phosphoenolpyruvate [cytosol] + Salicin [extracellular space] <-> Pyruvate [cytosol] + Salicin-6P [cytosol]. salicin transport via PEP:Pyr PTS, encoded by MARPU_RS01635.
- H+ [extracellular space] + Inosine [extracellular space] <-> H+ [cytosol] + Inosine [cytosol]. INSt2r, encoded by MARPU_RS07735.
- H+ [extracellular space] + Cytidine [extracellular space] <-> H+ [cytosol] + Cytidine [cytosol]. Transport of cytidine, extracellular, encoded by MARPU_RS07735.
- H+ [extracellular space] + Thymidine [extracellular space] <-> H+ [cytosol] + Thymidine [cytosol]. Transport of thymidine, extracellular, encoded by MARPU_RS07735.
- H2O [cytosol] + ATP [cytosol] + Cys-Gly [extracellular space] -> ADP [cytosol] + Phosphate [cytosol] + H+ [cytosol] + Cys-Gly [cytosol]. oligopeptide-transporting ATPase (EC 3.6.3.23, 3.A.1.5.-), encoded by MARPU_RS07830 or MARPU_RS03405 or MARPU_RS03390.
- NH3 [extracellular space] <-> NH3 [cytosol]. Ammonia transport via diffusion, encoded by MARPU_RS00465 and MARPU_RS08940 and MARPU_RS02800 and MARPU_RS00460.
- H2O [cytosol] + ATP [cytosol] + Gly-Met [extracellular space] -> ADP [cytosol] + Phosphate [cytosol] + H+ [cytosol] + Gly-Met [cytosol]. oligopeptide-transporting ATPase (EC 3.6.3.23, 3.A.1.5.-), encoded by MARPU_RS07830 or MARPU_RS03405 or MARPU_RS03390.
- 0.5 O2 [cytosol] + 2.5 H+ [cytosol] + Ubiquinol-8 [cytosol] -> H2O [cytosol] + 2.5 H+ [extracellular space] + Ubiquinone-8 [cytosol]. cytochrome oxidase bo3 (ubiquinol-8: 2.5 protons), encoded by (MARPU_RS14660 and MARPU_RS14655) or (MARPU_RS00755 and MARPU_RS02440) or (MARPU_RS02305 and MARPU_RS01450 and MARPU_RS01455) or (MARPU_RS14700 and MARPU_RS14695).
- H+ [extracellular space] + Deoxyadenosine [extracellular space] <-> H+ [cytosol] + Deoxyadenosine [cytosol]. Transport of deoxyadenosine, extracellular, encoded by MARPU_RS07735.
- H2O [cytosol] + ATP [cytosol] + ala-L-asp-L [extracellular space] -> ADP [cytosol] + Phosphate [cytosol] + H+ [cytosol] + ala-L-asp-L [cytosol]. oligopeptide-transporting ATPase (EC 3.6.3.23, 3.A.1.5.-), encoded by MARPU_RS07830 or MARPU_RS03405 or MARPU_RS03390.
- H+ [extracellular space] + Deoxycytidine [extracellular space] <-> H+ [cytosol] + Deoxycytidine [cytosol]. Transport of deoxycytidine, extracellular, encoded by MARPU_RS07735.
- H2O [cytosol] + ATP [cytosol] + Gly-Phe [extracellular space] -> ADP [cytosol] + Phosphate [cytosol] + H+ [cytosol] + Gly-Phe [cytosol]. Gly-Phe ABC transporters (EC 3.A.1.5.-), encoded by MARPU_RS07830 or MARPU_RS03405 or MARPU_RS03390.
- H2O [cytosol] + ATP [cytosol] + Butyro-betaine [extracellular space] -> ADP [cytosol] + Phosphate [cytosol] + H+ [cytosol] + Butyro-betaine [cytosol]. Butyro-betaine ABC transport, encoded by MARPU_RS15655 and MARPU_RS15650 and MARPU_RS15670 and MARPU_RS15660 and MARPU_RS15675.
- H2O [cytosol] + ATP [cytosol] + Gly-Cys [extracellular space] -> ADP [cytosol] + Phosphate [cytosol] + H+ [cytosol] + Gly-Cys [cytosol]. Gly-Cys ABC transporters (EC 3.A.1.5.-), encoded by MARPU_RS07830 or MARPU_RS03405 or MARPU_RS03390.
- H+ [extracellular space] + Deoxyguanosine [extracellular space] <-> H+ [cytosol] + Deoxyguanosine [cytosol]. deoxyguanosine transport in via proton symport, encoded by MARPU_RS07735.
- H2O [cytosol] + ATP [cytosol] + Gly-Gln [extracellular space] -> ADP [cytosol] + Phosphate [cytosol] + H+ [cytosol] + Gly-Gln [cytosol]. oligopeptide-transporting ATPase (EC 3.6.3.23, 3.A.1.5.-), encoded by MARPU_RS07830 or MARPU_RS03405 or MARPU_RS03390.
- H+ [extracellular space] + Allantoin [extracellular space] <-> H+ [cytosol] + Allantoin [cytosol]. allantoin transport in via proton symport, encoded by MARPU_RS15175.
- H+ [extracellular space] + Deoxyinosine [extracellular space] <-> H+ [cytosol] + Deoxyinosine [cytosol]. deoxyinosine transport in via proton symport, encoded by MARPU_RS07735.
- H2O [cytosol] + ATP [cytosol] + Vitamin B12r [extracellular space] -> ADP [cytosol] + Phosphate [cytosol] + H+ [cytosol] + Vitamin B12r [cytosol]. ATP phosphohydrolase (vitamin B12-importing) (EC 3.6.3.33), encoded by MARPU_RS06025 and MARPU_RS06030.
- H+ [extracellular space] + Cytosine [extracellular space] <-> H+ [cytosol] + Cytosine [cytosol]. cytosine transport in via proton symport, encoded by MARPU_RS15175.
- H2O [cytosol] + ATP [cytosol] + Mg [extracellular space] -> ADP [cytosol] + Phosphate [cytosol] + H+ [cytosol] + Mg [cytosol]. Mg2+-importing ATPase (EC 3.6.3.2, 7.2.2.m), no gene assigned.
- H+ [extracellular space] + Thiamin [extracellular space] <-> H+ [cytosol] + Thiamin [cytosol]. Thiamine transporter, encoded by MARPU_RS15175.
- Phosphate [cytosol] + H+ [cytosol] -> Phosphate [extracellular space] + H+ [extracellular space]. Inorganic phosphate transporter (EC 2.A.20.-.-), encoded by MARPU_RS02035.
- Zn2+ [cytosol] + H+ [extracellular space] + K+ [extracellular space] <-> Zn2+ [extracellular space] + H+ [cytosol] + K+ [cytosol]. ZN2t4, encoded by MARPU_RS03845.
- H2O [cytosol] + ATP [cytosol] + Gly-Tyr [extracellular space] -> ADP [cytosol] + Phosphate [cytosol] + H+ [cytosol] + Gly-Tyr [cytosol]. Gly-Try ABC transporters (EC 3.A.1.5.-), encoded by MARPU_RS07830 or MARPU_RS03405 or MARPU_RS03390.
- H+ [cytosol] + Na+ [extracellular space] <-> H+ [extracellular space] + Na+ [cytosol]. Proton sodium antiport, encoded by MARPU_RS14260 or MARPU_RS10335 or MARPU_RS10335.
- H2O [cytosol] + ATP [cytosol] + ARSENOBETAINE [extracellular space] -> ADP [cytosol] + Phosphate [cytosol] + H+ [cytosol] + ARSENOBETAINE [cytosol]. arsenobetaine transport in via ABC system, encoded by MARPU_RS15655 and MARPU_RS15650 and MARPU_RS15670 and MARPU_RS15660 and MARPU_RS15675.
- H2O [cytosol] + ATP [cytosol] + Ala-Leu [extracellular space] -> ADP [cytosol] + Phosphate [cytosol] + H+ [cytosol] + Ala-Leu [cytosol]. oligopeptide-transporting ATPase (EC 3.6.3.23, 3.A.1.5.-), encoded by MARPU_RS07830 or MARPU_RS03405 or MARPU_RS03390.
- H+ [extracellular space] + K+ [extracellular space] + Cd2+ [cytosol] <-> H+ [cytosol] + K+ [cytosol] + Cd2+ [extracellular space]. cadminum transport out via antiport, encoded by MARPU_RS03845.
- H2O [cytosol] + ATP [cytosol] + gly-asp-L [extracellular space] -> ADP [cytosol] + Phosphate [cytosol] + H+ [cytosol] + gly-asp-L [cytosol]. oligopeptide-transporting ATPase (EC 3.6.3.23), encoded by MARPU_RS07830 or MARPU_RS03405 or MARPU_RS03390.
- H2O [cytosol] + ATP [cytosol] + gly-pro-L [extracellular space] -> ADP [cytosol] + Phosphate [cytosol] + H+ [cytosol] + gly-pro-L [cytosol]. Dipeptide transport via ABC system (gly-pro-L) (EC 3.A.1.5.-), encoded by MARPU_RS07830 or MARPU_RS03405 or MARPU_RS03390.
- Sulfate [extracellular space] + H+ [extracellular space] <-> Sulfate [cytosol] + H+ [cytosol]. sulfate transport in via proton symport (EC 2.A.53.-.-), encoded by MARPU_RS15140 and MARPU_RS14430 and MARPU_RS02535.
- H2O [cytosol] + ATP [cytosol] + Gly-Leu [extracellular space] -> ADP [cytosol] + Phosphate [cytosol] + H+ [cytosol] + Gly-Leu [cytosol]. Gly-Leu ABC transporters (EC 3.A.1.5.-), encoded by MARPU_RS07830 or MARPU_RS03405 or MARPU_RS03390.
- O2 [extracellular space] <-> O2 [cytosol]. O2 transport via diffusion, no gene assigned.
- H2O [cytosol] + ATP [cytosol] + Vitamin B12 [extracellular space] -> ADP [cytosol] + Phosphate [cytosol] + H+ [cytosol] + Vitamin B12 [cytosol]. Vitamin ABC transport, encoded by MARPU_RS06025 and MARPU_RS06030.
- H+ [extracellular space] + Choline [extracellular space] <-> H+ [cytosol] + Choline [cytosol]. choline transport via proton symport, encoded by MARPU_RS15690 and MARPU_RS14690.
- H2O [cytosol] + ATP [cytosol] + gly-glu-L [extracellular space] -> ADP [cytosol] + Phosphate [cytosol] + H+ [cytosol] + gly-glu-L [cytosol]. Dipeptide transport via ABC system (gly-glu), encoded by MARPU_RS07830 or MARPU_RS03405 or MARPU_RS03390.
- H2O [cytosol] + ATP [cytosol] + Ala-Gln [extracellular space] -> ADP [cytosol] + Phosphate [cytosol] + H+ [cytosol] + Ala-Gln [cytosol]. oligopeptide-transporting ATPase (EC 3.6.3.23, 3.A.1.5.-), encoded by MARPU_RS07830 or MARPU_RS03405 or MARPU_RS03390.
- H+ [extracellular space] + Uracil [extracellular space] <-> H+ [cytosol] + Uracil [cytosol]. Uracil permease (EC 2.A.40.-.-), encoded by MARPU_RS15175.
- H2O [cytosol] + ATP [cytosol] + met-L-ala-L [extracellular space] -> ADP [cytosol] + Phosphate [cytosol] + H+ [cytosol] + met-L-ala-L [cytosol]. Dipeptide transport via ABC system (met-ala) (EC 3.A.1.5.-), encoded by MARPU_RS07830 or MARPU_RS03405 or MARPU_RS03390.
- H2O [cytosol] + ATP [cytosol] + gly-asn-L [extracellular space] -> ADP [cytosol] + Phosphate [cytosol] + H+ [cytosol] + gly-asn-L [cytosol]. Dipeptide transport via ABC system (gly-asn) (EC 3.A.1.5.-), encoded by MARPU_RS07830 or MARPU_RS03405 or MARPU_RS03390.
- H2O [cytosol] + ATP [cytosol] + Ala-His [extracellular space] -> ADP [cytosol] + Phosphate [cytosol] + H+ [cytosol] + Ala-His [cytosol]. oligopeptide-transporting ATPase (EC 3.6.3.23, 3.A.1.5.-), encoded by MARPU_RS07830 or MARPU_RS03405 or MARPU_RS03390.
- CO2 [extracellular space] <-> CO2 [cytosol]. CO2 transporter via diffusion, no gene assigned.
- 4-Hydroxy-benzylalcohol [cytosol] -> 4-Hydroxy-benzylalcohol [extracellular space]. transport of 4-hydroxybenzyl alcohol [extraorganism-cytosol](passive), no gene assigned.
- Co2+ [extracellular space] -> Co2+ [cytosol]. cobalt transport in/out via permease (no H+), no gene assigned.
- Cl- [extracellular space] -> Cl- [cytosol]. chlorideion transport out via diffusion, no gene assigned.
- H2O [cytosol] + ATP [cytosol] + Cu2+ [extracellular space] -> ADP [cytosol] + Phosphate [cytosol] + Cu2+ [cytosol] + H+ [cytosol]. Copper transport via ABC system, encoded by MARPU_RS15215 and MARPU_RS02790 and MARPU_RS05875 and MARPU_RS04705.
- H2O [cytosol] + ATP [cytosol] + Cu2+ [cytosol] -> ADP [cytosol] + Phosphate [cytosol] + Cu2+ [extracellular space] + H+ [cytosol]. Copper-transporting ATPase (EC 3.6.3.-, 3.6.3.4, 3.A.3.-.-), encoded by MARPU_RS15215 and MARPU_RS02790 and MARPU_RS05875 and MARPU_RS04705.

Genes: MARPU_RS07735, MARPU_RS06245, MARPU_RS05875, MARPU_RS02790, MARPU_RS15215, MARPU_RS04705, MARPU_RS07830, MARPU_RS03405, MARPU_RS03390, MARPU_RS02035, MARPU_RS01635, MARPU_RS00465, MARPU_RS08940, MARPU_RS02800, MARPU_RS00460, MARPU_RS14660, MARPU_RS14655, MARPU_RS00755, MARPU_RS02440, MARPU_RS02305, MARPU_RS01450, MARPU_RS01455, MARPU_RS14700, MARPU_RS14695, MARPU_RS15655, MARPU_RS15650, MARPU_RS15670, MARPU_RS15660, MARPU_RS15675, MARPU_RS15175, MARPU_RS06025, MARPU_RS06030, MARPU_RS03845, MARPU_RS14260, MARPU_RS10335, MARPU_RS15140, MARPU_RS14430, MARPU_RS02535, MARPU_RS15690, MARPU_RS14690

Subsystem: Transport